# Biosynthesis of amino acids - Azonexus hydrophilus
KEGG pathway ahv01230
Organism: Azonexus hydrophilus (Prokaryotes > Bacteria > Betaproteobacteria > Azonexus)
Genes are placed on KEGG's reference pathway by orthology. The organism may not use every step.
Class: Pathway map

[Valine/isoleucine biosynthesis, pyruvate => valine / 2-oxobutanoate => isoleucine (module M00019, complete in this genome)]
1. Pyruvate => (S)-2-Acetolactate. (S)-2-Acetolactate + CO2 <=> 2 Pyruvate (R00226, EC 2.2.1.6). Catalysed by acetolactate synthase I/II/III large subunit: ilvB (AADV58_12005), ilvB (AADV58_13880); acetolactate synthase I/III small subunit: ilvN (AADV58_12010), ilvN (AADV58_13875).
2. (S)-2-Acetolactate <=> 3-Hydroxy-3-methyl-2-oxobutanoic acid (R05071, EC 1.1.1.86). Catalysed by ketol-acid reductoisomerase: ilvC (AADV58_13870).
3. 3-Hydroxy-3-methyl-2-oxobutanoic acid => (R)-2,3-Dihydroxy-3-methylbutanoate. (R)-2,3-Dihydroxy-3-methylbutanoate + NADP+ <=> 3-Hydroxy-3-methyl-2-oxobutanoic acid + NADPH + H+ (R04440, EC 1.1.1.86). Catalysed by ketol-acid reductoisomerase: ilvC.
Alternative to steps 2-3: (S)-2-Acetolactate => (R)-2,3-Dihydroxy-3-methylbutanoate. (R)-2,3-Dihydroxy-3-methylbutanoate + NADP+ <=> (S)-2-Acetolactate + NADPH + H+ (R04439, EC 1.1.1.86). Catalysed by ketol-acid reductoisomerase: ilvC.
4. (R)-2,3-Dihydroxy-3-methylbutanoate => 3-Methyl-2-oxobutanoic acid. (R)-2,3-Dihydroxy-3-methylbutanoate <=> 3-Methyl-2-oxobutanoic acid + H2O (R04441, EC 4.2.1.9). Catalysed by dihydroxy-acid dehydratase: ilvD (AADV58_00030).
5. 3-Methyl-2-oxobutanoic acid <=> L-Valine. L-Valine + 2-Oxoglutarate <=> 3-Methyl-2-oxobutanoic acid + L-Glutamate (R01214, EC 2.6.1.42). Catalysed by branched-chain amino acid aminotransferase: AADV58_06095.
6. New starting compound: 2-Oxobutanoate => (S)-2-Aceto-2-hydroxybutanoate. Pyruvate + 2-Oxobutanoate <=> (S)-2-Aceto-2-hydroxybutanoate + CO2 (R08648, EC 2.2.1.6). Catalysed by acetolactate synthase I/II/III large subunit: ilvB; acetolactate synthase I/III small subunit: ilvN.
7. (S)-2-Aceto-2-hydroxybutanoate <=> (R)-3-Hydroxy-3-methyl-2-oxopentanoate (R05069, EC 1.1.1.86). Catalysed by ketol-acid reductoisomerase: ilvC.
8. (R)-3-Hydroxy-3-methyl-2-oxopentanoate => (R)-2,3-Dihydroxy-3-methylpentanoate. (R)-2,3-Dihydroxy-3-methylpentanoate + NADP+ <=> (R)-3-Hydroxy-3-methyl-2-oxopentanoate + NADPH + H+ (R05068, EC 1.1.1.86). Catalysed by ketol-acid reductoisomerase: ilvC.
9. (R)-2,3-Dihydroxy-3-methylpentanoate => (S)-3-Methyl-2-oxopentanoic acid. (R)-2,3-Dihydroxy-3-methylpentanoate <=> (S)-3-Methyl-2-oxopentanoic acid + H2O (R05070, EC 4.2.1.9). Catalysed by dihydroxy-acid dehydratase: ilvD.
10. (S)-3-Methyl-2-oxopentanoic acid <=> L-Isoleucine. L-Isoleucine + 2-Oxoglutarate <=> (S)-3-Methyl-2-oxopentanoic acid + L-Glutamate (R02199, EC 2.6.1.42). Catalysed by branched-chain amino acid aminotransferase: AADV58_06095.

[Lysine biosynthesis, succinyl-DAP pathway, aspartate => lysine (module M00016, complete in this genome)]
1. L-Aspartate => 4-Phospho-L-aspartate. ATP + L-Aspartate <=> ADP + 4-Phospho-L-aspartate (R00480, EC 2.7.2.4). Catalysed by aspartate kinase: AADV58_08580.
2. 4-Phospho-L-aspartate => L-Aspartate 4-semialdehyde. L-Aspartate 4-semialdehyde + Orthophosphate + NADP+ <=> 4-Phospho-L-aspartate + NADPH + H+ (R02291, EC 1.2.1.11). Catalysed by aspartate-semialdehyde dehydrogenase: asd (AADV58_05675).
3. L-Aspartate 4-semialdehyde => (2S,4S)-4-Hydroxy-2,3,4,5-tetrahydrodipicolinate. L-Aspartate 4-semialdehyde + Pyruvate <=> (2S,4S)-4-Hydroxy-2,3,4,5-tetrahydrodipicolinate + H2O (R10147, EC 4.3.3.7). Catalysed by 4-hydroxy-tetrahydrodipicolinate synthase: dapA (AADV58_05945).
4. (2S,4S)-4-Hydroxy-2,3,4,5-tetrahydrodipicolinate => 2,3,4,5-Tetrahydrodipicolinate. 2,3,4,5-Tetrahydrodipicolinate + NAD+ + H2O <=> (2S,4S)-4-Hydroxy-2,3,4,5-tetrahydrodipicolinate + NADH + H+ (R04198, EC 1.17.1.8). Catalysed by 4-hydroxy-tetrahydrodipicolinate reductase: AADV58_08945, dapB (AADV58_14405). Alternatively: 2,3,4,5-Tetrahydrodipicolinate + NADP+ + H2O <=> (2S,4S)-4-Hydroxy-2,3,4,5-tetrahydrodipicolinate + NADPH + H+ (R04199, EC 1.17.1.8). Catalysed by 4-hydroxy-tetrahydrodipicolinate reductase: AADV58_08945, dapB.
5. 2,3,4,5-Tetrahydrodipicolinate => N-Succinyl-2-L-amino-6-oxoheptanedioate. Succinyl-CoA + 2,3,4,5-Tetrahydrodipicolinate + H2O <=> CoA + N-Succinyl-2-L-amino-6-oxoheptanedioate (R04365, EC 2.3.1.117). Catalysed by 2,3,4,5-tetrahydropyridine-2,6-dicarboxylate N-succinyltransferase: dapD (AADV58_11105).
6. N-Succinyl-2-L-amino-6-oxoheptanedioate => N-Succinyl-LL-2,6-diaminoheptanedioate. N-Succinyl-LL-2,6-diaminoheptanedioate + 2-Oxoglutarate <=> N-Succinyl-2-L-amino-6-oxoheptanedioate + L-Glutamate (R04475, EC 2.6.1.17). Catalysed by acetylornithine/N-succinyldiaminopimelate aminotransferase: AADV58_07065; N-succinyldiaminopimelate aminotransferase: dapC (AADV58_11100).
7. N-Succinyl-LL-2,6-diaminoheptanedioate => LL-2,6-Diaminoheptanedioate. N-Succinyl-LL-2,6-diaminoheptanedioate + H2O <=> Succinate + LL-2,6-Diaminoheptanedioate (R02734, EC 3.5.1.18). Catalysed by succinyl-diaminopimelate desuccinylase: dapE (AADV58_11115).
8. LL-2,6-Diaminoheptanedioate <=> meso-2,6-Diaminoheptanedioate (R02735, EC 5.1.1.7). Catalysed by diaminopimelate epimerase: dapF (AADV58_00515).
9. meso-2,6-Diaminoheptanedioate => L-Lysine. meso-2,6-Diaminoheptanedioate <=> L-Lysine + CO2 (R00451, EC 4.1.1.20). Catalysed by diaminopimelate decarboxylase: lysA (AADV58_00465).

[Histidine biosynthesis, PRPP => histidine (module M00026, complete in this genome)]
1. 5-Phospho-alpha-D-ribose 1-diphosphate => 1-(5-Phospho-D-ribosyl)-ATP. 1-(5-Phospho-D-ribosyl)-ATP + Diphosphate <=> ATP + 5-Phospho-alpha-D-ribose 1-diphosphate (R01071, EC 2.4.2.17). Catalysed by ATP phosphoribosyltransferase: hisG (AADV58_15185); ATP phosphoribosyltransferase regulatory subunit: AADV58_07675.
2. 1-(5-Phospho-D-ribosyl)-ATP => Phosphoribosyl-AMP. 1-(5-Phospho-D-ribosyl)-ATP + H2O <=> Phosphoribosyl-AMP + Diphosphate (R04035, EC 3.6.1.31). Catalysed by phosphoribosyl-ATP pyrophosphohydrolase: AADV58_15135.
3. Phosphoribosyl-AMP => 5-(5-Phospho-D-ribosylaminoformimino)-1-(5-phosphoribosyl)-imidazole-4-carboxamide. Phosphoribosyl-AMP + H2O <=> 5-(5-Phospho-D-ribosylaminoformimino)-1-(5-phosphoribosyl)-imidazole-4-carboxamide (R04037, EC 3.5.4.19). Catalysed by phosphoribosyl-AMP cyclohydrolase: hisI (AADV58_15140).
4. 5-(5-Phospho-D-ribosylaminoformimino)-1-(5-phosphoribosyl)-imidazole-4-carboxamide <=> N-(5'-Phospho-D-1'-ribulosylformimino)-5-amino-1-(5''-phospho-D-ribosyl)-4-imidazolecarboxamide (R04640, EC 5.3.1.16). Catalysed by phosphoribosylformimino-5-aminoimidazole carboxamide ribotide isomerase: hisA (AADV58_15150).
5. N-(5'-Phospho-D-1'-ribulosylformimino)-5-amino-1-(5''-phospho-D-ribosyl)-4-imidazolecarboxamide => D-erythro-1-(Imidazol-4-yl)glycerol 3-phosphate. N-(5'-Phospho-D-1'-ribulosylformimino)-5-amino-1-(5''-phospho-D-ribosyl)-4-imidazolecarboxamide + L-Glutamine <=> D-erythro-1-(Imidazol-4-yl)glycerol 3-phosphate + 1-(5'-Phosphoribosyl)-5-amino-4-imidazolecarboxamide + L-Glutamate (R04558, EC 4.3.2.10). Catalysed by imidazole glycerol-phosphate synthase subunit HisF: AADV58_14550, hisF (AADV58_15145); imidazole glycerol-phosphate synthase subunit HisH: hisH (AADV58_14555), hisH (AADV58_15155).
6. D-erythro-1-(Imidazol-4-yl)glycerol 3-phosphate => 3-(Imidazol-4-yl)-2-oxopropyl phosphate. D-erythro-1-(Imidazol-4-yl)glycerol 3-phosphate <=> 3-(Imidazol-4-yl)-2-oxopropyl phosphate + H2O (R03457, EC 4.2.1.19). Catalysed by imidazoleglycerol-phosphate dehydratase: hisB (AADV58_15160).
7. 3-(Imidazol-4-yl)-2-oxopropyl phosphate => L-Histidinol phosphate. L-Histidinol phosphate + 2-Oxoglutarate <=> 3-(Imidazol-4-yl)-2-oxopropyl phosphate + L-Glutamate (R03243, EC 2.6.1.9). Catalysed by histidinol-phosphate aminotransferase: hisC (AADV58_12950), hisC (AADV58_15165).
8. L-Histidinol phosphate => L-Histidinol. L-Histidinol phosphate + H2O <=> L-Histidinol + Orthophosphate (R03013, EC 3.1.3.15). Catalysed by histidinol-phosphatase: AADV58_06965.
9. L-Histidinol => L-Histidinal. L-Histidinol + NAD+ <=> L-Histidinal + NADH + H+ (R03012, EC 1.1.1.23). Catalysed by histidinol dehydrogenase: hisD (AADV58_15180).
10. L-Histidinal => L-Histidine. L-Histidinal + H2O + NAD+ <=> L-Histidine + NADH + H+ (R01163, EC 1.1.1.23). Catalysed by histidinol dehydrogenase: hisD.

[Shikimate pathway, phosphoenolpyruvate + erythrose-4P => chorismate (module M00022, complete in this genome)]
1. Phosphoenolpyruvate + D-Erythrose 4-phosphate => 2-Dehydro-3-deoxy-D-arabino-heptonate 7-phosphate. Phosphoenolpyruvate + D-Erythrose 4-phosphate + H2O <=> 2-Dehydro-3-deoxy-D-arabino-heptonate 7-phosphate + Orthophosphate (R01826, EC 2.5.1.54). Catalysed by 3-deoxy-7-phosphoheptulonate synthase: aroG (AADV58_05615), AADV58_10515.
2. 2-Dehydro-3-deoxy-D-arabino-heptonate 7-phosphate => 3-Dehydroquinate. 2-Dehydro-3-deoxy-D-arabino-heptonate 7-phosphate <=> 3-Dehydroquinate + Orthophosphate (R03083, EC 4.2.3.4). Catalysed by 3-dehydroquinate synthase: aroB (AADV58_00415).
3. 3-Dehydroquinate => 3-Dehydroshikimate. 3-Dehydroquinate <=> 3-Dehydroshikimate + H2O (R03084, EC 4.2.1.10). Catalysed by 3-dehydroquinate dehydratase II: aroQ (AADV58_02845).
4. 3-Dehydroshikimate => Shikimate. Shikimate + NADP+ <=> 3-Dehydroshikimate + NADPH + H+ (R02413, EC 1.1.1.25). Catalysed by shikimate dehydrogenase: aroE (AADV58_02960).
5. Shikimate => Shikimate 3-phosphate. ATP + Shikimate <=> ADP + Shikimate 3-phosphate (R02412, EC 2.7.1.71). Catalysed by shikimate kinase: AADV58_00420.
6. Shikimate 3-phosphate => 5-O-(1-Carboxyvinyl)-3-phosphoshikimate. Phosphoenolpyruvate + Shikimate 3-phosphate <=> Orthophosphate + 5-O-(1-Carboxyvinyl)-3-phosphoshikimate (R03460, EC 2.5.1.19). Catalysed by 3-phosphoshikimate 1-carboxyvinyltransferase: AADV58_12920.
7. 5-O-(1-Carboxyvinyl)-3-phosphoshikimate => Chorismate. 5-O-(1-Carboxyvinyl)-3-phosphoshikimate <=> Chorismate + Orthophosphate (R01714, EC 4.2.3.5). Catalysed by chorismate synthase: aroC (AADV58_05640).

[Tryptophan biosynthesis, chorismate => tryptophan (module M00023, complete in this genome)]
1. Chorismate => Anthranilate. Chorismate + Ammonia <=> Anthranilate + Pyruvate + H2O (R00985, EC 4.1.3.27). Catalysed by anthranilate synthase component I: trpE (AADV58_15595); anthranilate synthase component II: AADV58_10615, AADV58_15590. Alternatively: Chorismate + L-Glutamine <=> Anthranilate + Pyruvate + L-Glutamate (R00986, EC 4.1.3.27). Catalysed by anthranilate synthase component I: trpE; anthranilate synthase component II: AADV58_10615, AADV58_15590.
2. Anthranilate => N-(5-Phospho-D-ribosyl)anthranilate. N-(5-Phospho-D-ribosyl)anthranilate + Diphosphate <=> Anthranilate + 5-Phospho-alpha-D-ribose 1-diphosphate (R01073, EC 2.4.2.18). Catalysed by anthranilate phosphoribosyltransferase: trpD (AADV58_15585).
3. N-(5-Phospho-D-ribosyl)anthranilate <=> 1-(2-Carboxyphenylamino)-1-deoxy-D-ribulose 5-phosphate (R03509, EC 5.3.1.24). Catalysed by phosphoribosylanthranilate isomerase: AADV58_05695.
4. 1-(2-Carboxyphenylamino)-1-deoxy-D-ribulose 5-phosphate => Indoleglycerol phosphate. 1-(2-Carboxyphenylamino)-1-deoxy-D-ribulose 5-phosphate <=> Indoleglycerol phosphate + CO2 + H2O (R03508, EC 4.1.1.48). Catalysed by indole-3-glycerol phosphate synthase: trpC (AADV58_15580).
5. Indoleglycerol phosphate => L-Tryptophan. L-Serine + Indoleglycerol phosphate <=> L-Tryptophan + D-Glyceraldehyde 3-phosphate + H2O (R02722, EC 4.2.1.20). Catalysed by tryptophan synthase alpha chain: trpA (AADV58_05705); tryptophan synthase beta chain: trpB (AADV58_05700); tryptophan synthase beta chain: AADV58_03975.

[Glycolysis, core module involving three-carbon compounds (module M00002, complete in this genome)]
1. Glycerone phosphate <=> D-Glyceraldehyde 3-phosphate. D-Glyceraldehyde 3-phosphate <=> Glycerone phosphate (R01015, EC 5.3.1.1). Catalysed by triosephosphate isomerase (TIM): tpiA (AADV58_14350).
2. D-Glyceraldehyde 3-phosphate <=> 3-Phospho-D-glyceroyl phosphate. D-Glyceraldehyde 3-phosphate + Orthophosphate + NAD+ <=> 3-Phospho-D-glyceroyl phosphate + NADH + H+ (R01061, EC 1.2.1.12). Catalysed by glyceraldehyde 3-phosphate dehydrogenase (phosphorylating): gap (AADV58_04770), gap (AADV58_04825).
3. 3-Phospho-D-glyceroyl phosphate <=> 3-Phospho-D-glycerate. ATP + 3-Phospho-D-glycerate <=> ADP + 3-Phospho-D-glyceroyl phosphate (R01512, EC 2.7.2.3). Catalysed by phosphoglycerate kinase: AADV58_04810.
4. 3-Phospho-D-glycerate <=> 2-Phospho-D-glycerate. 2-Phospho-D-glycerate <=> 3-Phospho-D-glycerate (R01518, EC 5.4.2.11, 5.4.2.12). Catalysed by 2,3-bisphosphoglycerate-independent phosphoglycerate mutase: gpmI (AADV58_00325); 2,3-bisphosphoglycerate-dependent phosphoglycerate mutase: AADV58_04405.
5. 2-Phospho-D-glycerate <=> Phosphoenolpyruvate. 2-Phospho-D-glycerate <=> Phosphoenolpyruvate + H2O (R00658, EC 4.2.1.11). Catalysed by enolase 1/2/3: eno (AADV58_09420).
6. Phosphoenolpyruvate => Pyruvate. ATP + Pyruvate <=> ADP + Phosphoenolpyruvate (R00200, EC 2.7.1.40). Catalysed by pyruvate kinase: pyk (AADV58_04800).

[Threonine biosynthesis, aspartate => homoserine => threonine (module M00018, complete in this genome)]
1. L-Aspartate => 4-Phospho-L-aspartate. Reaction R00480 (AADV58_08580), as in step 1 of module M00016.
2. 4-Phospho-L-aspartate => L-Aspartate 4-semialdehyde. Reaction R02291 (asd), as in step 2 of module M00016.
3. L-Aspartate 4-semialdehyde => L-Homoserine. L-Homoserine + NAD+ <=> L-Aspartate 4-semialdehyde + NADH + H+ (R01773, EC 1.1.1.3). Catalysed by homoserine dehydrogenase: AADV58_08685. Alternatively: L-Homoserine + NADP+ <=> L-Aspartate 4-semialdehyde + NADPH + H+ (R01775, EC 1.1.1.3). Catalysed by homoserine dehydrogenase: AADV58_08685.
4. L-Homoserine => O-Phospho-L-homoserine. ATP + L-Homoserine <=> ADP + O-Phospho-L-homoserine (R01771, EC 2.7.1.39). Catalysed by phosphoserine / homoserine phosphotransferase: thrH (AADV58_01205); homoserine kinase type II: AADV58_00640.
5. O-Phospho-L-homoserine => L-Threonine. O-Phospho-L-homoserine + H2O <=> L-Threonine + Orthophosphate (R01466, EC 4.2.3.1). Catalysed by threonine synthase: thrC (AADV58_08700).

[Ornithine biosynthesis, glutamate => ornithine (module M00028, complete in this genome)]
1. L-Glutamate => N-Acetyl-L-glutamate. Acetyl-CoA + L-Glutamate <=> CoA + N-Acetyl-L-glutamate (R00259, EC 2.3.1.1). Catalysed by glutamate N-acetyltransferase / amino-acid N-acetyltransferase: argJ (AADV58_15620); amino-acid N-acetyltransferase: argA (AADV58_04875).
2. N-Acetyl-L-glutamate => N-Acetyl-L-glutamate 5-phosphate. ATP + N-Acetyl-L-glutamate <=> ADP + N-Acetyl-L-glutamate 5-phosphate (R02649, EC 2.7.2.8). Catalysed by acetylglutamate kinase: argB (AADV58_04540).
3. N-Acetyl-L-glutamate 5-phosphate => N-Acetyl-L-glutamate 5-semialdehyde. N-Acetyl-L-glutamate 5-semialdehyde + Orthophosphate + NADP+ <=> N-Acetyl-L-glutamate 5-phosphate + NADPH + H+ (R03443, EC 1.2.1.38). Catalysed by N-acetyl-gamma-glutamyl-phosphate reductase: argC (AADV58_09780).
4. N-Acetyl-L-glutamate 5-semialdehyde => N-Acetylornithine. N-Acetylornithine + 2-Oxoglutarate <=> N-Acetyl-L-glutamate 5-semialdehyde + L-Glutamate (R02283, EC 2.6.1.11). Catalysed by acetylornithine/N-succinyldiaminopimelate aminotransferase: AADV58_07065.
5. N-Acetylornithine => L-Ornithine. N-Acetylornithine + L-Glutamate <=> L-Ornithine + N-Acetyl-L-glutamate (R02282, EC 2.3.1.35). Catalysed by glutamate N-acetyltransferase / amino-acid N-acetyltransferase: argJ.

[Pentose phosphate pathway, non-oxidative phase, fructose-6P => ribose-5P (module M00007, complete in this genome)]
1. D-Fructose 6-phosphate + D-Glyceraldehyde 3-phosphate <=> D-Erythrose 4-phosphate + D-Xylulose 5-phosphate (R01067, EC 2.2.1.1). Catalysed by transketolase: tkt (AADV58_04765), tkt (AADV58_04830).
2. D-Erythrose 4-phosphate + D-Fructose 6-phosphate <=> Sedoheptulose 7-phosphate + D-Glyceraldehyde 3-phosphate. Sedoheptulose 7-phosphate + D-Glyceraldehyde 3-phosphate <=> D-Erythrose 4-phosphate + D-Fructose 6-phosphate (R08575, EC 2.2.1.2). Catalysed by transaldolase: tal (AADV58_08135).
3. Sedoheptulose 7-phosphate + D-Glyceraldehyde 3-phosphate <=> D-Ribose 5-phosphate + D-Xylulose 5-phosphate (R01641, EC 2.2.1.1). Catalysed by transketolase: tkt.
4. D-Xylulose 5-phosphate <=> D-Ribulose 5-phosphate. D-Ribulose 5-phosphate <=> D-Xylulose 5-phosphate (R01529, EC 5.1.3.1). Catalysed by ribulose-phosphate 3-epimerase: rpe (AADV58_04780), rpe (AADV58_15600).
5. D-Ribulose 5-phosphate <=> D-Ribose 5-phosphate. D-Ribose 5-phosphate <=> D-Ribulose 5-phosphate (R01056, EC 5.3.1.6). Catalysed by ribose 5-phosphate isomerase A: rpiA (AADV58_04900).

[Phenylalanine biosynthesis, chorismate => phenylpyruvate => phenylalanine (module M00024, complete in this genome)]
1. Chorismate <=> Prephenate (R01715, EC 5.4.99.5). Catalysed by chorismate mutase / prephenate dehydratase: pheA (AADV58_12955).
2. Prephenate => Phenylpyruvate. Prephenate <=> Phenylpyruvate + H2O + CO2 (R01373, EC 4.2.1.51). Catalysed by chorismate mutase / prephenate dehydratase: pheA.
3. Phenylpyruvate => L-Phenylalanine. L-Phenylalanine + 2-Oxoglutarate <=> Phenylpyruvate + L-Glutamate (R00694, EC 2.6.1.57, 2.6.1.9). Catalysed by histidinol-phosphate aminotransferase: hisC; aromatic-amino-acid transaminase: AADV58_09575.

[Tyrosine biosynthesis, chorismate => HPP => tyrosine (module M00025, complete in this genome)]
1. Chorismate => Prephenate. Reaction R01715 (pheA), as in step 1 of module M00024.
2. Prephenate => 3-(4-Hydroxyphenyl)pyruvate. Prephenate + NAD+ <=> 3-(4-Hydroxyphenyl)pyruvate + CO2 + NADH + H+ (R01728, EC 1.3.1.12). Catalysed by prephenate dehydrogenase: AADV58_12945.
3. 3-(4-Hydroxyphenyl)pyruvate => L-Tyrosine. L-Tyrosine + 2-Oxoglutarate <=> 3-(4-Hydroxyphenyl)pyruvate + L-Glutamate (R00734, EC 2.6.1.57, 2.6.1.9). Catalysed by histidinol-phosphate aminotransferase: hisC; aromatic-amino-acid transaminase: AADV58_09575.

[Citrate cycle, first carbon oxidation, oxaloacetate => 2-oxoglutarate (module M00010, complete in this genome)]
1. Oxaloacetate + Acetyl-CoA => Citrate. Citrate + CoA <=> Acetyl-CoA + H2O + Oxaloacetate (R00351, EC 2.3.3.1). Catalysed by citrate synthase: gltA (AADV58_11920).
2. Citrate => Isocitrate. Citrate <=> cis-Aconitate + H2O (R01325, EC 4.2.1.3). Catalysed by aconitate hydratase 2 / 2-methylisocitrate dehydratase: acnB (AADV58_08140). Then: Isocitrate <=> cis-Aconitate + H2O (R01900, EC 4.2.1.3). Catalysed by aconitate hydratase 2 / 2-methylisocitrate dehydratase: acnB. Alternatively: Citrate <=> Isocitrate (R01324, EC 4.2.1.3). Catalysed by aconitate hydratase 2 / 2-methylisocitrate dehydratase: acnB.
3. Isocitrate => 2-Oxoglutarate. Isocitrate + NADP+ <=> Oxalosuccinate + NADPH + H+ (R01899, EC 1.1.1.42). Catalysed by isocitrate dehydrogenase: icd (AADV58_14095), AADV58_14100. Then: Oxalosuccinate <=> 2-Oxoglutarate + CO2 (R00268, EC 1.1.1.42). Catalysed by isocitrate dehydrogenase: icd, AADV58_14100. Alternatively: Isocitrate + NADP+ <=> 2-Oxoglutarate + CO2 + NADPH + H+ (R00267, EC 1.1.1.42). Catalysed by isocitrate dehydrogenase: icd, AADV58_14100.

[Proline biosynthesis, glutamate => proline (module M00015, complete in this genome)]
1. L-Glutamate => L-Glutamyl 5-phosphate. ATP + L-Glutamate <=> ADP + L-Glutamyl 5-phosphate (R00239, EC 2.7.2.11). Catalysed by glutamate 5-kinase: proB (AADV58_15560).
2. L-Glutamyl 5-phosphate => L-Glutamate 5-semialdehyde. L-Glutamate 5-semialdehyde + Orthophosphate + NADP+ <=> L-Glutamyl 5-phosphate + NADPH + H+ (R03313, EC 1.2.1.41). Catalysed by glutamate-5-semialdehyde dehydrogenase: AADV58_05210.
3. L-Glutamate 5-semialdehyde => (S)-1-Pyrroline-5-carboxylate. L-Glutamate 5-semialdehyde <=> (S)-1-Pyrroline-5-carboxylate + H2O (R03314). Non-enzymatic.
4. (S)-1-Pyrroline-5-carboxylate => L-Proline. L-Proline + NADP+ <=> (S)-1-Pyrroline-5-carboxylate + NADPH + H+ (R01251, EC 1.5.1.2). Catalysed by pyrroline-5-carboxylate reductase: proC (AADV58_03070).

[Arginine biosynthesis, ornithine => arginine (module M00844, complete in this genome)]
1. Carbamoyl phosphate + L-Ornithine => L-Citrulline. Carbamoyl phosphate + L-Ornithine <=> Orthophosphate + L-Citrulline (R01398, EC 2.1.3.3). Catalysed by ornithine carbamoyltransferase: argF (AADV58_07070).
2. L-Citrulline + L-Aspartate => N-(L-Arginino)succinate. ATP + L-Citrulline + L-Aspartate <=> AMP + Diphosphate + N-(L-Arginino)succinate (R01954, EC 6.3.4.5). Catalysed by argininosuccinate synthase: AADV58_07075.
3. N-(L-Arginino)succinate => L-Arginine + Fumarate. N-(L-Arginino)succinate <=> Fumarate + L-Arginine (R01086, EC 4.3.2.1). Catalysed by argininosuccinate lyase: argH (AADV58_16255).

[Cysteine biosynthesis, serine => cysteine (module M00021, complete in this genome)]
1. L-Serine => O-Acetyl-L-serine. L-Serine + Acetyl-CoA <=> O-Acetyl-L-serine + CoA (R00586, EC 2.3.1.30). Catalysed by serine O-acetyltransferase: cysE (AADV58_06175), cysE (AADV58_10595).
2. O-Acetyl-L-serine + Hydrogen sulfide => L-Cysteine. O-Acetyl-L-serine + Hydrogen sulfide <=> L-Cysteine + Acetate (R00897, EC 2.5.1.47). Catalysed by cysteine synthase: cysK (AADV58_02040).

[Methionine biosynthesis, aspartate => homoserine => methionine (module M00017, partly present)]
1. L-Aspartate => 4-Phospho-L-aspartate. Reaction R00480 (AADV58_08580), as in step 1 of module M00016.
2. 4-Phospho-L-aspartate => L-Aspartate 4-semialdehyde. Reaction R02291 (asd), as in step 2 of module M00016.
3. L-Aspartate 4-semialdehyde => L-Homoserine. Reaction R01773 (AADV58_08685), as in step 3 of module M00018. Alternatively: Reaction R01775 (AADV58_08685), as in step 3 of module M00018.
4. L-Homoserine => O-Succinyl-L-homoserine. Succinyl-CoA + L-Homoserine <=> CoA + O-Succinyl-L-homoserine (R01777, EC 2.3.1.46). Catalysed by homoserine O-acetyltransferase/O-succinyltransferase: AADV58_00885.
5. O-Succinyl-L-homoserine => L-Cystathionine. Reaction R03260. No gene is listed for this step.
6. From the product of step 3: L-Homoserine => O-Phospho-L-homoserine. Reaction R01771 (thrH, AADV58_00640), as in step 4 of module M00018.
7. O-Phospho-L-homoserine => L-Cystathionine. Reaction R13363. No gene is listed for this step.
8. L-Cystathionine => L-Homocysteine. L-Cystathionine + H2O <=> L-Homocysteine + Ammonia + Pyruvate (R01286, EC 4.4.1.13). Catalysed by cysteine-S-conjugate beta-lyase: AADV58_02035.
9. L-Homocysteine => L-Methionine. 5-Methyltetrahydrofolate + L-Homocysteine <=> Tetrahydrofolate + L-Methionine (R00946, EC 2.1.1.13). Catalysed by 5-methyltetrahydrofolate--homocysteine methyltransferase: metH (AADV58_01345).

[Isoleucine biosynthesis, pyruvate => 2-oxobutanoate (module M00535, partly present)]
1. Pyruvate => (R)-2-Methylmalate. Reaction R07399. No gene is listed for this step.
2. (R)-2-Methylmalate => 2-Methylmaleate. (R)-2-Methylmalate <=> 2-Methylmaleate + H2O (R03896, EC 4.2.1.35). Catalysed by 3-isopropylmalate/(R)-2-methylmalate dehydratase large subunit: leuC (AADV58_05655); 3-isopropylmalate/(R)-2-methylmalate dehydratase small subunit: leuD (AADV58_05665).
3. 2-Methylmaleate => D-erythro-3-Methylmalate. 2-Methylmaleate + H2O <=> D-erythro-3-Methylmalate (R03898, EC 4.2.1.35). Catalysed by 3-isopropylmalate/(R)-2-methylmalate dehydratase large subunit: leuC; 3-isopropylmalate/(R)-2-methylmalate dehydratase small subunit: leuD.
4. D-erythro-3-Methylmalate => 2-Oxobutanoate. 2-Oxobutanoate + CO2 + NADH + H+ <=> D-erythro-3-Methylmalate + NAD+ (R00994, EC 1.1.1.85). Catalysed by 3-isopropylmalate dehydrogenase: leuB (AADV58_05670).

[Serine biosynthesis, glycerate-3P => serine (module M00020, partly present)]
1. 3-Phospho-D-glycerate <=> 3-Phosphonooxypyruvate. Reaction R01513. No gene is listed for this step.
2. 3-Phosphonooxypyruvate <=> O-Phospho-L-serine. O-Phospho-L-serine + 2-Oxoglutarate <=> 3-Phosphonooxypyruvate + L-Glutamate (R04173, EC 2.6.1.52). Catalysed by phosphoserine aminotransferase: serC (AADV58_12960).
3. O-Phospho-L-serine => L-Serine. O-Phospho-L-serine + H2O <=> L-Serine + Orthophosphate (R00582, EC 3.1.3.3). Catalysed by phosphoserine phosphatase: serB (AADV58_10520); phosphoserine / homoserine phosphotransferase: thrH.

[Formaldehyde assimilation, ribulose monophosphate pathway (module M00345, partly present)]
1. D-Ribulose 5-phosphate + Formaldehyde <=> D-arabino-Hex-3-ulose 6-phosphate. Reaction R05338. No gene is listed for this step.
2. D-arabino-Hex-3-ulose 6-phosphate <=> D-Fructose 6-phosphate. Reaction R05339. No gene is listed for this step.
3. D-Fructose 6-phosphate <=> D-Fructose 1,6-bisphosphate. ATP + D-Fructose 6-phosphate <=> ADP + D-Fructose 1,6-bisphosphate (R00756, EC 2.7.1.11). Catalysed by ATP-dependent phosphofructokinase / diphosphate-dependent phosphofructokinase: AADV58_06870.
4. D-Fructose 1,6-bisphosphate <=> D-Glyceraldehyde 3-phosphate. D-Fructose 1,6-bisphosphate <=> Glycerone phosphate + D-Glyceraldehyde 3-phosphate (R01068, EC 4.1.2.13). Catalysed by fructose-bisphosphate aldolase, class II: fba (AADV58_04775), fba (AADV58_04795).

[Further reactions]
L-Threonine => 2-Oxobutanoate. L-Threonine <=> 2-Oxobutanoate + Ammonia (R00996, EC 4.3.1.19). Catalysed by threonine dehydratase: ilvA (AADV58_02045).
L-Methionine => S-Adenosyl-L-methionine. Orthophosphate + Diphosphate + S-Adenosyl-L-methionine <=> ATP + L-Methionine + H2O (R00177, EC 2.5.1.6). Catalysed by S-adenosylmethionine synthetase: metK (AADV58_00530).
L-Arginine => L-Ornithine + Urea. L-Arginine + H2O <=> L-Ornithine + Urea (R00551, EC 3.5.3.1). Catalysed by arginase: AADV58_08750.
Prephenate => L-Arogenate. Oxaloacetate + L-Arogenate <=> L-Aspartate + Prephenate (R01731, EC 2.6.1.57). Catalysed by aromatic-amino-acid transaminase: AADV58_09575.
L-Arogenate => L-Phenylalanine. L-Arogenate <=> L-Phenylalanine + H2O + CO2 (R00691, EC 4.2.1.51). Catalysed by chorismate mutase / prephenate dehydratase: pheA.
D-Ribose 5-phosphate => 5-Phospho-alpha-D-ribose 1-diphosphate. ATP + D-Ribose 5-phosphate <=> AMP + 5-Phospho-alpha-D-ribose 1-diphosphate (R01049, EC 2.7.6.1). Catalysed by ribose-phosphate pyrophosphokinase: AADV58_03865.
3-Methyl-2-oxobutanoic acid => alpha-Isopropylmalate. alpha-Isopropylmalate + CoA <=> Acetyl-CoA + 3-Methyl-2-oxobutanoic acid + H2O (R01213, EC 2.3.3.13). Catalysed by 2-isopropylmalate synthase: AADV58_13860, leuA (AADV58_15775).
alpha-Isopropylmalate => (2R,3S)-3-Isopropylmalate. (2R,3S)-3-Isopropylmalate <=> alpha-Isopropylmalate (R10170, EC 4.2.1.33). Catalysed by 3-isopropylmalate/(R)-2-methylmalate dehydratase large subunit: leuC; 3-isopropylmalate/(R)-2-methylmalate dehydratase small subunit: leuD.
(2R,3S)-3-Isopropylmalate => 4-Methyl-2-oxopentanoate. (2R,3S)-3-Isopropylmalate + NAD+ <=> 4-Methyl-2-oxopentanoate + CO2 + NADH + H+ (R10052, EC 1.1.1.85). Catalysed by 3-isopropylmalate dehydrogenase: leuB.
L-Aspartate => L-Asparagine. ATP + L-Aspartate + L-Glutamine + H2O <=> AMP + Diphosphate + L-Asparagine + L-Glutamate (R00578, EC 6.3.5.4). Catalysed by asparagine synthase (glutamine-hydrolysing): asnB (AADV58_00775).
L-Glutamate => L-Glutamine. ATP + L-Glutamate + Ammonia <=> ADP + Orthophosphate + L-Glutamine (R00253, EC 6.3.1.2). Catalysed by glutamine synthetase: glnA (AADV58_03320).
L-Glutamine => L-Glutamate. 2 L-Glutamate + NADP+ <=> L-Glutamine + 2-Oxoglutarate + NADPH + H+ (R00114, EC 1.4.1.13). Catalysed by glutamate synthase (NADPH) large chain: gltB (AADV58_00410); glutamate synthase (NADPH) small chain: AADV58_00405.
Glycine <=> L-Serine. 5,10-Methylenetetrahydrofolate + Glycine + H2O <=> Tetrahydrofolate + L-Serine (R00945, EC 2.1.2.1). Catalysed by glycine hydroxymethyltransferase: glyA (AADV58_04410).
L-Serine => Pyruvate. L-Serine <=> Pyruvate + Ammonia (R00220, EC 4.3.1.19). Catalysed by threonine dehydratase: ilvA.
2-Oxoglutarate <=> L-Glutamate. L-Alanine + 2-Oxoglutarate <=> Pyruvate + L-Glutamate (R00258, EC 2.6.1.2). Catalysed by alanine-synthesizing transaminase: AADV58_08680.
(S)-1-Pyrroline-5-carboxylate => L-Proline. L-Proline + NAD+ <=> (S)-1-Pyrroline-5-carboxylate + NADH + H+ (R01248, EC 1.5.1.2). Catalysed by pyrroline-5-carboxylate reductase: proC.
O-Phospho-L-serine => L-Cysteine. O-Phospho-L-serine + Hydrogen sulfide <=> L-Cysteine + Orthophosphate (R07274, EC 2.5.1.47). Catalysed by cysteine synthase: cysK.
O-Acetyl-L-serine => S-Sulfo-L-cysteine. O-Acetyl-L-serine + Thiosulfate <=> S-Sulfo-L-cysteine + Acetate (R03132, EC 2.5.1.144). Catalysed by S-sulfo-L-cysteine synthase (O-acetyl-L-serine-dependent): cysM (AADV58_12885).
L-Histidinol => L-Histidine. L-Histidinol + 2 NAD+ + H2O <=> L-Histidine + 2 NADH + 2 H+ (R01158, EC 1.1.1.23). Catalysed by histidinol dehydrogenase: hisD.
L-Leucine <=> 4-Methyl-2-oxopentanoate. L-Leucine + 2-Oxoglutarate <=> 4-Methyl-2-oxopentanoate + L-Glutamate (R01090, EC 2.6.1.42). Catalysed by branched-chain amino acid aminotransferase: AADV58_06095.

[Modules complete in this genome]
Valine/isoleucine biosynthesis, pyruvate => valine / 2-oxobutanoate => isoleucine (M00019)
Cysteine biosynthesis, serine => cysteine (M00021)
Shikimate pathway, phosphoenolpyruvate + erythrose-4P => chorismate (M00022)
Tryptophan biosynthesis, chorismate => tryptophan (M00023)
Phenylalanine biosynthesis, chorismate => phenylpyruvate => phenylalanine (M00024)
Tyrosine biosynthesis, chorismate => HPP => tyrosine (M00025)
Histidine biosynthesis, PRPP => histidine (M00026)
Ornithine biosynthesis, glutamate => ornithine (M00028)
Citrate cycle, first carbon oxidation, oxaloacetate => 2-oxoglutarate (M00010)
Glycolysis, core module involving three-carbon compounds (M00002)
PRPP biosynthesis, ribose-5P => PRPP (M00005)
Pentose phosphate pathway, non-oxidative phase, fructose-6P => ribose-5P (M00007)
Proline biosynthesis, glutamate => proline (M00015)
Lysine biosynthesis, succinyl-DAP pathway, aspartate => lysine (M00016)
Threonine biosynthesis, aspartate => homoserine => threonine (M00018)
Isoleucine biosynthesis, threonine => 2-oxobutanoate => isoleucine (M00570)
Leucine biosynthesis, 2-oxoisovalerate => 2-oxoisocaproate (M00432)
Arginine biosynthesis, ornithine => arginine (M00844)
